One subsystem of Pseudomonas_E_qingdaonensis_S29_bc29__testmultiplegenomes.RAST.fbamodel (TheMEMOLab/SalmonMicrobialGenomeAtlas_SMGA), a genome-scale metabolic model of an organism or community that the file does not name: 19 reactions and 82 genes.
The model file names no subsystems; reactions are grouped by the subsystem or pathway that their identifiers have in BiGG, VMH, KEGG or MetaCyc, so a group may be only a fragment of its pathway.

1. Carbon dioxide ammonia ligase ADP forming carbamate phosphorylating, EC 6.3.4.16, 6.3.4.16-
   H2O + 2 ATP + CO2 + NH3 → 2 ADP + Phosphate + 3 H+ + Carbamoylphosphate  (cytosol_0)
   Genes: Pseudomonas_E_qingdaonensis_S29_bc29__testmultiplegenomes.RAST.CDS.3280

2. S 1 pyrroline 5 carboxylate NADP plus oxidoreductase, EC 1.5.1.12
   2 H2O + NADP + 1-Pyrroline-5-carboxylate ⇌ NADPH + L-Glutamate + H+  (cytosol_0)
   Genes: Pseudomonas_E_qingdaonensis_S29_bc29__testmultiplegenomes.RAST.CDS.4253 or Pseudomonas_E_qingdaonensis_S29_bc29__testmultiplegenomes.RAST.CDS.4252 or Pseudomonas_E_qingdaonensis_S29_bc29__testmultiplegenomes.RAST.CDS.4250 or Pseudomonas_E_qingdaonensis_S29_bc29__testmultiplegenomes.RAST.CDS.4251

3. L-Alanine:2-oxoglutarate aminotransferase, EC 2.6.1.2
   2-Oxoglutarate + L-Alanine ⇌ Pyruvate + L-Glutamate  (cytosol_0)
   Genes: Pseudomonas_E_qingdaonensis_S29_bc29__testmultiplegenomes.RAST.CDS.3707 or Pseudomonas_E_qingdaonensis_S29_bc29__testmultiplegenomes.RAST.CDS.378

4. L glutamine D fructose 6 phosphate isomerase deaminating, EC 2.6.1.16
   L-Glutamine + D-fructose-6-phosphate ⇌ L-Glutamate + D-Glucosamine phosphate  (cytosol_0)
   Genes: Pseudomonas_E_qingdaonensis_S29_bc29__testmultiplegenomes.RAST.CDS.4856 or Pseudomonas_E_qingdaonensis_S29_bc29__testmultiplegenomes.RAST.CDS.4857

5. L-Glutamate:NAD+ oxidoreductase (deaminating), EC 1.4.1.2, 1.4.1.3, 1.4.1.4
   H2O + NAD + L-Glutamate ⇌ NADH + NH3 + 2-Oxoglutarate + H+  (cytosol_0)
   Genes: Pseudomonas_E_qingdaonensis_S29_bc29__testmultiplegenomes.RAST.CDS.526 or Pseudomonas_E_qingdaonensis_S29_bc29__testmultiplegenomes.RAST.CDS.525

6. 4-Aminobutanoate:2-oxoglutarate aminotransferase, EC 2.6.1.19
   2-Oxoglutarate + GABA ⇌ L-Glutamate + 4-Oxobutanoate  (cytosol_0)
   Genes: Pseudomonas_E_qingdaonensis_S29_bc29__testmultiplegenomes.RAST.CDS.1238 or Pseudomonas_E_qingdaonensis_S29_bc29__testmultiplegenomes.RAST.CDS.4569 or Pseudomonas_E_qingdaonensis_S29_bc29__testmultiplegenomes.RAST.CDS.1825 or Pseudomonas_E_qingdaonensis_S29_bc29__testmultiplegenomes.RAST.CDS.1826

7. L-Glutamate:ammonia ligase (ADP-forming), EC 6.3.1.2
   ATP + NH3 + L-Glutamate → ADP + Phosphate + L-Glutamine + H+  (cytosol_0)
   Genes: Pseudomonas_E_qingdaonensis_S29_bc29__testmultiplegenomes.RAST.CDS.4378 or (Pseudomonas_E_qingdaonensis_S29_bc29__testmultiplegenomes.RAST.CDS.3017 or Pseudomonas_E_qingdaonensis_S29_bc29__testmultiplegenomes.RAST.CDS.2893 or Pseudomonas_E_qingdaonensis_S29_bc29__testmultiplegenomes.RAST.CDS.4998 or Pseudomonas_E_qingdaonensis_S29_bc29__testmultiplegenomes.RAST.CDS.2892 or Pseudomonas_E_qingdaonensis_S29_bc29__testmultiplegenomes.RAST.CDS.881 or Pseudomonas_E_qingdaonensis_S29_bc29__testmultiplegenomes.RAST.CDS.5164 or Pseudomonas_E_qingdaonensis_S29_bc29__testmultiplegenomes.RAST.CDS.5161 or Pseudomonas_E_qingdaonensis_S29_bc29__testmultiplegenomes.RAST.CDS.5162 or Pseudomonas_E_qingdaonensis_S29_bc29__testmultiplegenomes.RAST.CDS.2894)

8. L-aspartate:L-glutamine amido-ligase (AMP-forming), EC 6.3.5.4
   H2O + ATP + L-Aspartate + L-Glutamine → PPi + AMP + L-Glutamate + 2 H+ + L-Asparagine  (cytosol_0)
   Genes: Pseudomonas_E_qingdaonensis_S29_bc29__testmultiplegenomes.RAST.CDS.263 or Pseudomonas_E_qingdaonensis_S29_bc29__testmultiplegenomes.RAST.CDS.389

9. L-Glutamate:NADP+ oxidoreductase (deaminating), EC 1.4.1.3, 1.4.1.4
   H2O + NADP + L-Glutamate ⇌ NADPH + NH3 + 2-Oxoglutarate + H+  (cytosol_0)
   Genes: (Pseudomonas_E_qingdaonensis_S29_bc29__testmultiplegenomes.RAST.CDS.190 or Pseudomonas_E_qingdaonensis_S29_bc29__testmultiplegenomes.RAST.CDS.2439 or Pseudomonas_E_qingdaonensis_S29_bc29__testmultiplegenomes.RAST.CDS.2510 or Pseudomonas_E_qingdaonensis_S29_bc29__testmultiplegenomes.RAST.CDS.5275 or Pseudomonas_E_qingdaonensis_S29_bc29__testmultiplegenomes.RAST.CDS.5580 or Pseudomonas_E_qingdaonensis_S29_bc29__testmultiplegenomes.RAST.CDS.6134 or Pseudomonas_E_qingdaonensis_S29_bc29__testmultiplegenomes.RAST.CDS.1799 or Pseudomonas_E_qingdaonensis_S29_bc29__testmultiplegenomes.RAST.CDS.1941 or Pseudomonas_E_qingdaonensis_S29_bc29__testmultiplegenomes.RAST.CDS.5276 or Pseudomonas_E_qingdaonensis_S29_bc29__testmultiplegenomes.RAST.CDS.5277 or Pseudomonas_E_qingdaonensis_S29_bc29__testmultiplegenomes.RAST.CDS.1942 or Pseudomonas_E_qingdaonensis_S29_bc29__testmultiplegenomes.RAST.CDS.1800 or Pseudomonas_E_qingdaonensis_S29_bc29__testmultiplegenomes.RAST.CDS.6103) or Pseudomonas_E_qingdaonensis_S29_bc29__testmultiplegenomes.RAST.CDS.5278 or (Pseudomonas_E_qingdaonensis_S29_bc29__testmultiplegenomes.RAST.CDS.3898 or Pseudomonas_E_qingdaonensis_S29_bc29__testmultiplegenomes.RAST.CDS.3899 or Pseudomonas_E_qingdaonensis_S29_bc29__testmultiplegenomes.RAST.CDS.3897)

10. L-Aspartate:2-oxoglutarate aminotransferase, EC 2.6.1.1
   2-Oxoglutarate + L-Aspartate ⇌ L-Glutamate + Oxaloacetate  (cytosol_0)
   Genes: (Pseudomonas_E_qingdaonensis_S29_bc29__testmultiplegenomes.RAST.CDS.1536 or Pseudomonas_E_qingdaonensis_S29_bc29__testmultiplegenomes.RAST.CDS.434) or (Pseudomonas_E_qingdaonensis_S29_bc29__testmultiplegenomes.RAST.CDS.2063 or Pseudomonas_E_qingdaonensis_S29_bc29__testmultiplegenomes.RAST.CDS.1348 or Pseudomonas_E_qingdaonensis_S29_bc29__testmultiplegenomes.RAST.CDS.4936 or Pseudomonas_E_qingdaonensis_S29_bc29__testmultiplegenomes.RAST.CDS.1438 or Pseudomonas_E_qingdaonensis_S29_bc29__testmultiplegenomes.RAST.CDS.2267 or Pseudomonas_E_qingdaonensis_S29_bc29__testmultiplegenomes.RAST.CDS.2273 or Pseudomonas_E_qingdaonensis_S29_bc29__testmultiplegenomes.RAST.CDS.4935 or Pseudomonas_E_qingdaonensis_S29_bc29__testmultiplegenomes.RAST.CDS.2938 or Pseudomonas_E_qingdaonensis_S29_bc29__testmultiplegenomes.RAST.CDS.730 or Pseudomonas_E_qingdaonensis_S29_bc29__testmultiplegenomes.RAST.CDS.1319 or Pseudomonas_E_qingdaonensis_S29_bc29__testmultiplegenomes.RAST.CDS.4582 or Pseudomonas_E_qingdaonensis_S29_bc29__testmultiplegenomes.RAST.CDS.2139 or Pseudomonas_E_qingdaonensis_S29_bc29__testmultiplegenomes.RAST.CDS.1439 or Pseudomonas_E_qingdaonensis_S29_bc29__testmultiplegenomes.RAST.CDS.1440 or Pseudomonas_E_qingdaonensis_S29_bc29__testmultiplegenomes.RAST.CDS.3031)

11. L-Glutamate:NADP+ oxidoreductase (transaminating), EC 1.4.1.13
   NADP + 2 L-Glutamate ⇌ NADPH + 2-Oxoglutarate + L-Glutamine + H+  (cytosol_0)
   Genes: Pseudomonas_E_qingdaonensis_S29_bc29__testmultiplegenomes.RAST.CDS.5278 and (Pseudomonas_E_qingdaonensis_S29_bc29__testmultiplegenomes.RAST.CDS.1941 or Pseudomonas_E_qingdaonensis_S29_bc29__testmultiplegenomes.RAST.CDS.5277 or Pseudomonas_E_qingdaonensis_S29_bc29__testmultiplegenomes.RAST.CDS.5276 or Pseudomonas_E_qingdaonensis_S29_bc29__testmultiplegenomes.RAST.CDS.1799 or Pseudomonas_E_qingdaonensis_S29_bc29__testmultiplegenomes.RAST.CDS.6103 or Pseudomonas_E_qingdaonensis_S29_bc29__testmultiplegenomes.RAST.CDS.1800 or Pseudomonas_E_qingdaonensis_S29_bc29__testmultiplegenomes.RAST.CDS.1942 or Pseudomonas_E_qingdaonensis_S29_bc29__testmultiplegenomes.RAST.CDS.2510 or Pseudomonas_E_qingdaonensis_S29_bc29__testmultiplegenomes.RAST.CDS.190 or Pseudomonas_E_qingdaonensis_S29_bc29__testmultiplegenomes.RAST.CDS.2439 or Pseudomonas_E_qingdaonensis_S29_bc29__testmultiplegenomes.RAST.CDS.6134 or Pseudomonas_E_qingdaonensis_S29_bc29__testmultiplegenomes.RAST.CDS.5580 or Pseudomonas_E_qingdaonensis_S29_bc29__testmultiplegenomes.RAST.CDS.5275)

12. L-Glutamine amidohydrolase, EC 3.5.1.2, 3.5.1.38, 6.3.5.4
   H2O + L-Glutamine → NH3 + L-Glutamate  (cytosol_0)
   Genes: (Pseudomonas_E_qingdaonensis_S29_bc29__testmultiplegenomes.RAST.CDS.5783 or Pseudomonas_E_qingdaonensis_S29_bc29__testmultiplegenomes.RAST.CDS.5781 or Pseudomonas_E_qingdaonensis_S29_bc29__testmultiplegenomes.RAST.CDS.5782) or (Pseudomonas_E_qingdaonensis_S29_bc29__testmultiplegenomes.RAST.CDS.5779 or Pseudomonas_E_qingdaonensis_S29_bc29__testmultiplegenomes.RAST.CDS.5780)

13. L-Asparagine amidohydrolase, EC 3.5.1.1, 3.5.1.38
   H2O + L-Asparagine → NH3 + L-Aspartate  (cytosol_0)
   Genes: Pseudomonas_E_qingdaonensis_S29_bc29__testmultiplegenomes.RAST.CDS.735 or (Pseudomonas_E_qingdaonensis_S29_bc29__testmultiplegenomes.RAST.CDS.5566 or Pseudomonas_E_qingdaonensis_S29_bc29__testmultiplegenomes.RAST.CDS.4940 or Pseudomonas_E_qingdaonensis_S29_bc29__testmultiplegenomes.RAST.CDS.4939)

14. L-Aspartic acid:oxygen oxidoreductase (deaminating), EC 1.4.3.16, 1.4.3.2
   H2O + O2 + L-Aspartate → NH3 + H2O2 + Oxaloacetate  (cytosol_0)
   Genes: Pseudomonas_E_qingdaonensis_S29_bc29__testmultiplegenomes.RAST.CDS.6226 or Pseudomonas_E_qingdaonensis_S29_bc29__testmultiplegenomes.RAST.CDS.6227

15. L-Citrulline:L-aspartate ligase (AMP-forming), EC 6.3.4.5
   ATP + L-Aspartate + Citrulline → PPi + AMP + 2 H+ + L-Argininosuccinate  (cytosol_0)
   Genes: Pseudomonas_E_qingdaonensis_S29_bc29__testmultiplegenomes.RAST.CDS.12

16. 2 Nomega L argininosuccinate arginine lyase fumarate forming, EC 4.3.2.1
   L-Argininosuccinate ⇌ L-Arginine + Fumarate  (cytosol_0)
   Genes: Pseudomonas_E_qingdaonensis_S29_bc29__testmultiplegenomes.RAST.CDS.5093

17. L-Aspartate ammonia-lyase, EC 3.5.1.38, 4.3.1.1
   L-Aspartate ⇌ NH3 + Fumarate  (cytosol_0)
   Genes: Pseudomonas_E_qingdaonensis_S29_bc29__testmultiplegenomes.RAST.CDS.4942

18. Succinate-semialdehyde:NADP+ oxidoreductase, EC 1.2.1.16, 1.2.1.79
   H2O + NADP + 4-Oxobutanoate → NADPH + Succinate + 2 H+  (cytosol_0)
   Genes: Pseudomonas_E_qingdaonensis_S29_bc29__testmultiplegenomes.RAST.CDS.1998 or Pseudomonas_E_qingdaonensis_S29_bc29__testmultiplegenomes.RAST.CDS.2134 or Pseudomonas_E_qingdaonensis_S29_bc29__testmultiplegenomes.RAST.CDS.1997 or Pseudomonas_E_qingdaonensis_S29_bc29__testmultiplegenomes.RAST.CDS.1824 or Pseudomonas_E_qingdaonensis_S29_bc29__testmultiplegenomes.RAST.CDS.4570 or Pseudomonas_E_qingdaonensis_S29_bc29__testmultiplegenomes.RAST.CDS.2135

19. Succinate-semialdehyde:NAD+ oxidoreductase, EC 1.2.1.16, 1.2.1.24
   H2O + NAD + 4-Oxobutanoate → NADH + Succinate + 2 H+  (cytosol_0)
   Genes: Pseudomonas_E_qingdaonensis_S29_bc29__testmultiplegenomes.RAST.CDS.1821

Genes: Pseudomonas_E_qingdaonensis_S29_bc29__testmultiplegenomes.RAST.CDS.1998, Pseudomonas_E_qingdaonensis_S29_bc29__testmultiplegenomes.RAST.CDS.2134, Pseudomonas_E_qingdaonensis_S29_bc29__testmultiplegenomes.RAST.CDS.1997, Pseudomonas_E_qingdaonensis_S29_bc29__testmultiplegenomes.RAST.CDS.1824, Pseudomonas_E_qingdaonensis_S29_bc29__testmultiplegenomes.RAST.CDS.4570, Pseudomonas_E_qingdaonensis_S29_bc29__testmultiplegenomes.RAST.CDS.2135, Pseudomonas_E_qingdaonensis_S29_bc29__testmultiplegenomes.RAST.CDS.6226, Pseudomonas_E_qingdaonensis_S29_bc29__testmultiplegenomes.RAST.CDS.6227, Pseudomonas_E_qingdaonensis_S29_bc29__testmultiplegenomes.RAST.CDS.263, Pseudomonas_E_qingdaonensis_S29_bc29__testmultiplegenomes.RAST.CDS.389, Pseudomonas_E_qingdaonensis_S29_bc29__testmultiplegenomes.RAST.CDS.3707, Pseudomonas_E_qingdaonensis_S29_bc29__testmultiplegenomes.RAST.CDS.378, Pseudomonas_E_qingdaonensis_S29_bc29__testmultiplegenomes.RAST.CDS.5093, Pseudomonas_E_qingdaonensis_S29_bc29__testmultiplegenomes.RAST.CDS.4856, Pseudomonas_E_qingdaonensis_S29_bc29__testmultiplegenomes.RAST.CDS.4857, Pseudomonas_E_qingdaonensis_S29_bc29__testmultiplegenomes.RAST.CDS.526, Pseudomonas_E_qingdaonensis_S29_bc29__testmultiplegenomes.RAST.CDS.525, Pseudomonas_E_qingdaonensis_S29_bc29__testmultiplegenomes.RAST.CDS.1238, Pseudomonas_E_qingdaonensis_S29_bc29__testmultiplegenomes.RAST.CDS.4569, Pseudomonas_E_qingdaonensis_S29_bc29__testmultiplegenomes.RAST.CDS.1825, Pseudomonas_E_qingdaonensis_S29_bc29__testmultiplegenomes.RAST.CDS.1826, Pseudomonas_E_qingdaonensis_S29_bc29__testmultiplegenomes.RAST.CDS.1821, Pseudomonas_E_qingdaonensis_S29_bc29__testmultiplegenomes.RAST.CDS.4378, Pseudomonas_E_qingdaonensis_S29_bc29__testmultiplegenomes.RAST.CDS.3017, Pseudomonas_E_qingdaonensis_S29_bc29__testmultiplegenomes.RAST.CDS.2893, Pseudomonas_E_qingdaonensis_S29_bc29__testmultiplegenomes.RAST.CDS.4998, Pseudomonas_E_qingdaonensis_S29_bc29__testmultiplegenomes.RAST.CDS.2892, Pseudomonas_E_qingdaonensis_S29_bc29__testmultiplegenomes.RAST.CDS.881, Pseudomonas_E_qingdaonensis_S29_bc29__testmultiplegenomes.RAST.CDS.5164, Pseudomonas_E_qingdaonensis_S29_bc29__testmultiplegenomes.RAST.CDS.5161, Pseudomonas_E_qingdaonensis_S29_bc29__testmultiplegenomes.RAST.CDS.5162, Pseudomonas_E_qingdaonensis_S29_bc29__testmultiplegenomes.RAST.CDS.2894, Pseudomonas_E_qingdaonensis_S29_bc29__testmultiplegenomes.RAST.CDS.3280, Pseudomonas_E_qingdaonensis_S29_bc29__testmultiplegenomes.RAST.CDS.5783, Pseudomonas_E_qingdaonensis_S29_bc29__testmultiplegenomes.RAST.CDS.5781, Pseudomonas_E_qingdaonensis_S29_bc29__testmultiplegenomes.RAST.CDS.5782, Pseudomonas_E_qingdaonensis_S29_bc29__testmultiplegenomes.RAST.CDS.5779, Pseudomonas_E_qingdaonensis_S29_bc29__testmultiplegenomes.RAST.CDS.5780, Pseudomonas_E_qingdaonensis_S29_bc29__testmultiplegenomes.RAST.CDS.190, Pseudomonas_E_qingdaonensis_S29_bc29__testmultiplegenomes.RAST.CDS.2439, Pseudomonas_E_qingdaonensis_S29_bc29__testmultiplegenomes.RAST.CDS.2510, Pseudomonas_E_qingdaonensis_S29_bc29__testmultiplegenomes.RAST.CDS.5275, Pseudomonas_E_qingdaonensis_S29_bc29__testmultiplegenomes.RAST.CDS.5580, Pseudomonas_E_qingdaonensis_S29_bc29__testmultiplegenomes.RAST.CDS.6134, Pseudomonas_E_qingdaonensis_S29_bc29__testmultiplegenomes.RAST.CDS.1799, Pseudomonas_E_qingdaonensis_S29_bc29__testmultiplegenomes.RAST.CDS.1941, Pseudomonas_E_qingdaonensis_S29_bc29__testmultiplegenomes.RAST.CDS.5276, Pseudomonas_E_qingdaonensis_S29_bc29__testmultiplegenomes.RAST.CDS.5277, Pseudomonas_E_qingdaonensis_S29_bc29__testmultiplegenomes.RAST.CDS.1942, Pseudomonas_E_qingdaonensis_S29_bc29__testmultiplegenomes.RAST.CDS.1800, Pseudomonas_E_qingdaonensis_S29_bc29__testmultiplegenomes.RAST.CDS.6103, Pseudomonas_E_qingdaonensis_S29_bc29__testmultiplegenomes.RAST.CDS.5278, Pseudomonas_E_qingdaonensis_S29_bc29__testmultiplegenomes.RAST.CDS.3898, Pseudomonas_E_qingdaonensis_S29_bc29__testmultiplegenomes.RAST.CDS.3899, Pseudomonas_E_qingdaonensis_S29_bc29__testmultiplegenomes.RAST.CDS.3897, Pseudomonas_E_qingdaonensis_S29_bc29__testmultiplegenomes.RAST.CDS.1536, Pseudomonas_E_qingdaonensis_S29_bc29__testmultiplegenomes.RAST.CDS.434, Pseudomonas_E_qingdaonensis_S29_bc29__testmultiplegenomes.RAST.CDS.2063, Pseudomonas_E_qingdaonensis_S29_bc29__testmultiplegenomes.RAST.CDS.1348, Pseudomonas_E_qingdaonensis_S29_bc29__testmultiplegenomes.RAST.CDS.4936, Pseudomonas_E_qingdaonensis_S29_bc29__testmultiplegenomes.RAST.CDS.1438, Pseudomonas_E_qingdaonensis_S29_bc29__testmultiplegenomes.RAST.CDS.2267, Pseudomonas_E_qingdaonensis_S29_bc29__testmultiplegenomes.RAST.CDS.2273, Pseudomonas_E_qingdaonensis_S29_bc29__testmultiplegenomes.RAST.CDS.4935, Pseudomonas_E_qingdaonensis_S29_bc29__testmultiplegenomes.RAST.CDS.2938, Pseudomonas_E_qingdaonensis_S29_bc29__testmultiplegenomes.RAST.CDS.730, Pseudomonas_E_qingdaonensis_S29_bc29__testmultiplegenomes.RAST.CDS.1319, Pseudomonas_E_qingdaonensis_S29_bc29__testmultiplegenomes.RAST.CDS.4582, Pseudomonas_E_qingdaonensis_S29_bc29__testmultiplegenomes.RAST.CDS.2139, Pseudomonas_E_qingdaonensis_S29_bc29__testmultiplegenomes.RAST.CDS.1439, Pseudomonas_E_qingdaonensis_S29_bc29__testmultiplegenomes.RAST.CDS.1440, Pseudomonas_E_qingdaonensis_S29_bc29__testmultiplegenomes.RAST.CDS.3031, Pseudomonas_E_qingdaonensis_S29_bc29__testmultiplegenomes.RAST.CDS.12, Pseudomonas_E_qingdaonensis_S29_bc29__testmultiplegenomes.RAST.CDS.735, Pseudomonas_E_qingdaonensis_S29_bc29__testmultiplegenomes.RAST.CDS.5566, Pseudomonas_E_qingdaonensis_S29_bc29__testmultiplegenomes.RAST.CDS.4940, Pseudomonas_E_qingdaonensis_S29_bc29__testmultiplegenomes.RAST.CDS.4939, Pseudomonas_E_qingdaonensis_S29_bc29__testmultiplegenomes.RAST.CDS.4942, Pseudomonas_E_qingdaonensis_S29_bc29__testmultiplegenomes.RAST.CDS.4253, Pseudomonas_E_qingdaonensis_S29_bc29__testmultiplegenomes.RAST.CDS.4252, Pseudomonas_E_qingdaonensis_S29_bc29__testmultiplegenomes.RAST.CDS.4250, Pseudomonas_E_qingdaonensis_S29_bc29__testmultiplegenomes.RAST.CDS.4251

Subsystem: Alanine, aspartate and glutamate metabolism